# Cardiolipin Biosynthesis CL(i-13:0/a-15:0/a-21:0/18:2(9Z,11Z)) (SMP0055658, PW056575)

Organism: Homo sapiens
Category: Disease

## Description
Cardiolipin (CL) is an important component of the inner mitochondrial membrane where it constitutes about 20% of the total lipid composition. It is essential for the optimal function of numerous enzymes that are involved in mitochondrial energy metabolism. (Wikipedia) Cardiolipin biosynthesis occurs mainly in the mitochondria, but there also exists an alternative synthesis route for CDP-diacylglycerol that takes place in the endoplasmic reticulum. This second route may supplement this pathway. All membrane-localized enzymes are coloured dark green in the image. First, dihydroxyacetone phosphate (or glycerone phosphate) from glycolysis is used by the cytosolic enzyme glycerol-3-phosphate dehydrogenase [NAD(+)] to synthesize sn-glycerol 3-phosphate. Second, the mitochondrial outer membrane enzyme glycerol-3-phosphate acyltransferase esterifies an acyl-group to the sn-1 position of sn-glycerol 3-phosphate to form 1-acyl-sn-glycerol 3-phosphate (lysophosphatidic acid or LPA). Third, the enzyme 1-acyl-sn-glycerol-3-phosphate acyltransferase converts LPA into phosphatidic acid (PA or 1,2-diacyl-sn-glycerol 3-phosphate) by esterifying an acyl-group to the sn-2 position of the glycerol backbone. PA is then transferred to the inner mitochondrial membrane to continue cardiolipin synthesis. Fourth, magnesium-dependent phosphatidate cytidylyltransferase catalyzes the conversion of PA into CDP-diacylglycerol. Fifth, CDP-diacylglycerol--glycerol-3-phosphate 3-phosphatidyltransferase synthesizes phosphatidylglycerophosphate (PGP). Sixth, phosphatidylglycerophosphatase and protein-tyrosine phosphatase dephosphorylates PGP to form phosphatidylglycerol (PG). Last, cardiolipin synthase catalyzes the synthesis of cardiolipin by transferring a phosphatidyl group from a second CDP-diacylglycerol to PG. It requires a divalent metal cation cofactor. Newly synthesized cardiolipins undergo remodeling, a process carried out by the enzyme tafazzin. A mutated tafazzin gene disrupts this post-synthetic remodeling and causes Barth syndrome (BTHS), an X-linked human disease (PMID: 16973164). BTHS patients seem to lack acyl specificity and consequently, many potential cardiolipin species can exist (PMID: 16226238).

## Proteins
Phosphatidate cytidylyltransferase 2 (CDS2, O95674); Cardiolipin synthase (CRLS1, Q9UJA2); CDP-diacylglycerol--glycerol-3-phosphate 3-phosphatidyltransferase, mitochondrial (PGS1, Q32NB8); Glycerol-3-phosphate acyltransferase 1, mitochondrial (GPAM, Q9HCL2); Glycerol-3-phosphate dehydrogenase [NAD(+)], cytoplasmic (GPD1, P21695); Phosphatidylglycerophosphatase and protein-tyrosine phosphatase 1 (PTPMT1, Q8WUK0); 1-acyl-sn-glycerol-3-phosphate acyltransferase epsilon (AGPAT5, Q9NUQ2)

## Metabolites
Anteisopentadecanoyl-CoA; CDP-DG(a-21:0/18:2(9Z,11Z)); CDP-DG(i-13:0/a-15:0); CL(i-13:0/a-15:0/a-21:0/18:2(9Z,11Z)); Coenzyme A; Cytidine monophosphate; Cytidine triphosphate; Dihydroxyacetone phosphate; Glycerol 3-phosphate; Hydrogen Ion; Isotridecanoyl-CoA; LPA(i-13:0/0:0); NAD; NADH; PA(i-13:0/a-15:0); PG(i-13:0/a-15:0); PGP(i-13:0/a-15:0); Phosphate; Pyrophosphate; Water

## Reactions
1. NADH + Dihydroxyacetone phosphate + Hydrogen Ion => NAD + Glycerol 3-phosphate; catalysed by Glycerol-3-phosphate dehydrogenase [NAD(+)], cytoplasmic (GPD1)
2. Isotridecanoyl-CoA + Glycerol 3-phosphate => Coenzyme A + LPA(i-13:0/0:0); catalysed by Glycerol-3-phosphate acyltransferase 1, mitochondrial (GPAM)
3. LPA(i-13:0/0:0) + Anteisopentadecanoyl-CoA => Coenzyme A + PA(i-13:0/a-15:0); catalysed by 1-acyl-sn-glycerol-3-phosphate acyltransferase epsilon (AGPAT5)
4. Cytidine triphosphate + PA(i-13:0/a-15:0) => CDP-DG(i-13:0/a-15:0) + Pyrophosphate; catalysed by Phosphatidate cytidylyltransferase 2 (CDS2); EC 2.7.7.41
5. CDP-DG(i-13:0/a-15:0) + Glycerol 3-phosphate => PGP(i-13:0/a-15:0) + Cytidine monophosphate; catalysed by CDP-diacylglycerol--glycerol-3-phosphate 3-phosphatidyltransferase, mitochondrial (PGS1); EC 2.7.8.5
6. PGP(i-13:0/a-15:0) + Water => PG(i-13:0/a-15:0) + Phosphate; catalysed by Phosphatidylglycerophosphatase and protein-tyrosine phosphatase 1 (PTPMT1)
7. PG(i-13:0/a-15:0) + CDP-DG(a-21:0/18:2(9Z,11Z)) => CL(i-13:0/a-15:0/a-21:0/18:2(9Z,11Z)) + Cytidine monophosphate; catalysed by Cardiolipin synthase (CRLS1)

## Linked pathways
Glycolysis via Dihydroxyacetone phosphate

## References
PMID 16678169, PMID 21173190, PMID 22409430, PMID 18238778, PMID 16460752, PMID 24549054, PMID 7772607, PMID 14702039, PMID 17974005